# Fatty acid metabolism - Serratia marcescens SM39
KEGG pathway smar01212
Organism: Serratia marcescens SM39 (Prokaryotes > Bacteria > Enterobacteria > Serratia)
Genes are placed on KEGG's reference pathway by orthology. The organism may not use every step.
Class: Pathway map

## Fatty acid biosynthesis, elongation (module M00083, complete in this genome)
(1) Acetyl-[acyl-carrier protein] + Malonyl-[acyl-carrier protein] => Acetoacetyl-[acp]. Acetyl-[acyl-carrier protein] + Malonyl-[acyl-carrier protein] <=> Acetoacetyl-[acp] + CO2 + Acyl-carrier protein (R04355, EC 2.3.1.179, 2.3.1.41). Catalysed by 3-oxoacyl-[acyl-carrier-protein] synthase I: fabB (SM39_2963); 3-oxoacyl-[acyl-carrier-protein] synthase II: SM39_1203, fabF (SM39_1378).
(2) Acetoacetyl-[acp] => (3R)-3-Hydroxybutanoyl-[acyl-carrier protein]. (3R)-3-Hydroxybutanoyl-[acyl-carrier protein] + NADP+ <=> Acetoacetyl-[acp] + NADPH + H+ (R04533, EC 1.1.1.100). Catalysed by 3-oxoacyl-[acyl-carrier protein] reductase: fabG (SM39_1376), SM39_2504, SM39_3328, SM39_3894, SM39_4376, SM39_4956.
(3) (3R)-3-Hydroxybutanoyl-[acyl-carrier protein] => But-2-enoyl-[acyl-carrier protein]. (3R)-3-Hydroxybutanoyl-[acyl-carrier protein] <=> But-2-enoyl-[acyl-carrier protein] + H2O (R04428, EC 4.2.1.59). Catalysed by 3-hydroxyacyl-[acyl-carrier protein] dehydratase / trans-2-decenoyl-[acyl-carrier protein] isomerase: fabA (SM39_1205); 3-hydroxyacyl-[acyl-carrier-protein] dehydratase: SM39_1831, fabZ (SM39_3377).
(4) But-2-enoyl-[acyl-carrier protein] => Butyryl-[acp]. Butyryl-[acp] + NAD+ <=> But-2-enoyl-[acyl-carrier protein] + NADH + H+ (R04429, EC 1.3.1.9). Catalysed by enoyl-[acyl-carrier protein] reductase / trans-2-enoyl-CoA reductase (NAD+): SM39_1424.
(5) Butyryl-[acp] + Malonyl-[acyl-carrier protein] => 3-Oxohexanoyl-[acp]. Butyryl-[acp] + Malonyl-[acyl-carrier protein] <=> 3-Oxohexanoyl-[acp] + CO2 + Acyl-carrier protein (R04952, EC 2.3.1.179, 2.3.1.41). Catalysed by 3-oxoacyl-[acyl-carrier-protein] synthase I: fabB; 3-oxoacyl-[acyl-carrier-protein] synthase II: SM39_1203, fabF.
(6) 3-Oxohexanoyl-[acp] => (3R)-3-Hydroxyhexanoyl-[acyl-carrier protein]. (3R)-3-Hydroxyhexanoyl-[acyl-carrier protein] + NADP+ <=> 3-Oxohexanoyl-[acp] + NADPH + H+ (R04953, EC 1.1.1.100). Catalysed by 3-oxoacyl-[acyl-carrier protein] reductase: fabG, SM39_2504, SM39_3328, SM39_3894, SM39_4376, SM39_4956.
(7) (3R)-3-Hydroxyhexanoyl-[acyl-carrier protein] => trans-Hex-2-enoyl-[acp]. (3R)-3-Hydroxyhexanoyl-[acyl-carrier protein] <=> trans-Hex-2-enoyl-[acp] + H2O (R04954, EC 4.2.1.59). Catalysed by 3-hydroxyacyl-[acyl-carrier protein] dehydratase / trans-2-decenoyl-[acyl-carrier protein] isomerase: fabA; 3-hydroxyacyl-[acyl-carrier-protein] dehydratase: SM39_1831, fabZ.
(8) trans-Hex-2-enoyl-[acp] => Hexanoyl-[acp]. Hexanoyl-[acp] + NAD+ <=> trans-Hex-2-enoyl-[acp] + NADH + H+ (R04955, EC 1.3.1.9). Catalysed by enoyl-[acyl-carrier protein] reductase / trans-2-enoyl-CoA reductase (NAD+): SM39_1424.
(9) Hexanoyl-[acp] + Malonyl-[acyl-carrier protein] => 3-Oxooctanoyl-[acp]. Hexanoyl-[acp] + Malonyl-[acyl-carrier protein] <=> 3-Oxooctanoyl-[acp] + CO2 + Acyl-carrier protein (R04957, EC 2.3.1.179, 2.3.1.41). Catalysed by 3-oxoacyl-[acyl-carrier-protein] synthase I: fabB; 3-oxoacyl-[acyl-carrier-protein] synthase II: SM39_1203, fabF.
(10) 3-Oxooctanoyl-[acp] => (3R)-3-Hydroxyoctanoyl-[acyl-carrier protein]. (3R)-3-Hydroxyoctanoyl-[acyl-carrier protein] + NADP+ <=> 3-Oxooctanoyl-[acp] + NADPH + H+ (R04536, EC 1.1.1.100). Catalysed by 3-oxoacyl-[acyl-carrier protein] reductase: fabG, SM39_2504, SM39_3328, SM39_3894, SM39_4376, SM39_4956.
(11) (3R)-3-Hydroxyoctanoyl-[acyl-carrier protein] => trans-Oct-2-enoyl-[acp]. (3R)-3-Hydroxyoctanoyl-[acyl-carrier protein] <=> trans-Oct-2-enoyl-[acp] + H2O (R04537, EC 4.2.1.59). Catalysed by 3-hydroxyacyl-[acyl-carrier protein] dehydratase / trans-2-decenoyl-[acyl-carrier protein] isomerase: fabA; 3-hydroxyacyl-[acyl-carrier-protein] dehydratase: SM39_1831, fabZ.
(12) trans-Oct-2-enoyl-[acp] => Octanoyl-[acp]. Octanoyl-[acp] + NAD+ <=> trans-Oct-2-enoyl-[acp] + NADH + H+ (R04958, EC 1.3.1.9). Catalysed by enoyl-[acyl-carrier protein] reductase / trans-2-enoyl-CoA reductase (NAD+): SM39_1424.
(13) Octanoyl-[acp] + Malonyl-[acyl-carrier protein] => 3-Oxodecanoyl-[acp]. Octanoyl-[acp] + Malonyl-[acyl-carrier protein] <=> 3-Oxodecanoyl-[acp] + CO2 + Acyl-carrier protein (R04960, EC 2.3.1.179, 2.3.1.41). Catalysed by 3-oxoacyl-[acyl-carrier-protein] synthase I: fabB; 3-oxoacyl-[acyl-carrier-protein] synthase II: SM39_1203, fabF.
(14) 3-Oxodecanoyl-[acp] => (3R)-3-Hydroxydecanoyl-[acyl-carrier protein]. (3R)-3-Hydroxydecanoyl-[acyl-carrier protein] + NADP+ <=> 3-Oxodecanoyl-[acp] + NADPH (R04534, EC 1.1.1.100). Catalysed by 3-oxoacyl-[acyl-carrier protein] reductase: fabG, SM39_2504, SM39_3328, SM39_3894, SM39_4376, SM39_4956.
(15) (3R)-3-Hydroxydecanoyl-[acyl-carrier protein] => trans-Dec-2-enoyl-[acp]. (3R)-3-Hydroxydecanoyl-[acyl-carrier protein] <=> trans-Dec-2-enoyl-[acp] + H2O (R04535, EC 4.2.1.59). Catalysed by 3-hydroxyacyl-[acyl-carrier protein] dehydratase / trans-2-decenoyl-[acyl-carrier protein] isomerase: fabA; 3-hydroxyacyl-[acyl-carrier-protein] dehydratase: SM39_1831, fabZ.
(16) trans-Dec-2-enoyl-[acp] => Decanoyl-[acp]. Decanoyl-[acp] + NAD+ <=> trans-Dec-2-enoyl-[acp] + NADH + H+ (R04961, EC 1.3.1.9). Catalysed by enoyl-[acyl-carrier protein] reductase / trans-2-enoyl-CoA reductase (NAD+): SM39_1424.
(17) Decanoyl-[acp] + Malonyl-[acyl-carrier protein] => 3-Oxododecanoyl-[acp]. Decanoyl-[acp] + Malonyl-[acyl-carrier protein] <=> 3-Oxododecanoyl-[acp] + CO2 + Acyl-carrier protein (R04963, EC 2.3.1.179, 2.3.1.41). Catalysed by 3-oxoacyl-[acyl-carrier-protein] synthase I: fabB; 3-oxoacyl-[acyl-carrier-protein] synthase II: SM39_1203, fabF.
(18) 3-Oxododecanoyl-[acp] => (3R)-3-Hydroxydodecanoyl-[acyl-carrier protein]. (3R)-3-Hydroxydodecanoyl-[acyl-carrier protein] + NADP+ <=> 3-Oxododecanoyl-[acp] + NADPH + H+ (R04964, EC 1.1.1.100). Catalysed by 3-oxoacyl-[acyl-carrier protein] reductase: fabG, SM39_2504, SM39_3328, SM39_3894, SM39_4376, SM39_4956.
(19) (3R)-3-Hydroxydodecanoyl-[acyl-carrier protein] => trans-Dodec-2-enoyl-[acp]. (3R)-3-Hydroxydodecanoyl-[acyl-carrier protein] <=> trans-Dodec-2-enoyl-[acp] + H2O (R04965, EC 4.2.1.59). Catalysed by 3-hydroxyacyl-[acyl-carrier protein] dehydratase / trans-2-decenoyl-[acyl-carrier protein] isomerase: fabA; 3-hydroxyacyl-[acyl-carrier-protein] dehydratase: SM39_1831, fabZ.
(20) trans-Dodec-2-enoyl-[acp] => Dodecanoyl-[acyl-carrier protein]. Dodecanoyl-[acyl-carrier protein] + NAD+ <=> trans-Dodec-2-enoyl-[acp] + NADH + H+ (R04724, EC 1.3.1.9). Catalysed by enoyl-[acyl-carrier protein] reductase / trans-2-enoyl-CoA reductase (NAD+): SM39_1424.
(21) Dodecanoyl-[acyl-carrier protein] + Malonyl-[acyl-carrier protein] => 3-Oxotetradecanoyl-[acp]. Dodecanoyl-[acyl-carrier protein] + Malonyl-[acyl-carrier protein] <=> 3-Oxotetradecanoyl-[acp] + CO2 + Acyl-carrier protein (R04726, EC 2.3.1.179, 2.3.1.41). Catalysed by 3-oxoacyl-[acyl-carrier-protein] synthase I: fabB; 3-oxoacyl-[acyl-carrier-protein] synthase II: SM39_1203, fabF.
(22) 3-Oxotetradecanoyl-[acp] => (3R)-3-Hydroxytetradecanoyl-[acyl-carrier protein]. (3R)-3-Hydroxytetradecanoyl-[acyl-carrier protein] + NADP+ <=> 3-Oxotetradecanoyl-[acp] + NADPH + H+ (R04566, EC 1.1.1.100). Catalysed by 3-oxoacyl-[acyl-carrier protein] reductase: fabG, SM39_2504, SM39_3328, SM39_3894, SM39_4376, SM39_4956.
(23) (3R)-3-Hydroxytetradecanoyl-[acyl-carrier protein] => trans-Tetradec-2-enoyl-[acp]. (3R)-3-Hydroxytetradecanoyl-[acyl-carrier protein] <=> trans-Tetradec-2-enoyl-[acp] + H2O (R04568, EC 4.2.1.59). Catalysed by 3-hydroxyacyl-[acyl-carrier protein] dehydratase / trans-2-decenoyl-[acyl-carrier protein] isomerase: fabA; 3-hydroxyacyl-[acyl-carrier-protein] dehydratase: SM39_1831, fabZ.
(24) trans-Tetradec-2-enoyl-[acp] => Tetradecanoyl-[acp]. Tetradecanoyl-[acp] + NAD+ <=> trans-Tetradec-2-enoyl-[acp] + NADH + H+ (R04966, EC 1.3.1.9). Catalysed by enoyl-[acyl-carrier protein] reductase / trans-2-enoyl-CoA reductase (NAD+): SM39_1424.
(25) Tetradecanoyl-[acp] + Malonyl-[acyl-carrier protein] => 3-Oxohexadecanoyl-[acp]. Tetradecanoyl-[acp] + Malonyl-[acyl-carrier protein] <=> 3-Oxohexadecanoyl-[acp] + CO2 + Acyl-carrier protein (R04968, EC 2.3.1.179, 2.3.1.41). Catalysed by 3-oxoacyl-[acyl-carrier-protein] synthase I: fabB; 3-oxoacyl-[acyl-carrier-protein] synthase II: SM39_1203, fabF.
(26) 3-Oxohexadecanoyl-[acp] => (3R)-3-Hydroxypalmitoyl-[acyl-carrier protein]. (3R)-3-Hydroxypalmitoyl-[acyl-carrier protein] + NADP+ <=> 3-Oxohexadecanoyl-[acp] + NADPH + H+ (R04543, EC 1.1.1.100). Catalysed by 3-oxoacyl-[acyl-carrier protein] reductase: fabG, SM39_2504, SM39_3328, SM39_3894, SM39_4376, SM39_4956.
(27) (3R)-3-Hydroxypalmitoyl-[acyl-carrier protein] => trans-Hexadec-2-enoyl-[acp]. (3R)-3-Hydroxypalmitoyl-[acyl-carrier protein] <=> trans-Hexadec-2-enoyl-[acp] + H2O (R04544, EC 4.2.1.59). Catalysed by 3-hydroxyacyl-[acyl-carrier protein] dehydratase / trans-2-decenoyl-[acyl-carrier protein] isomerase: fabA; 3-hydroxyacyl-[acyl-carrier-protein] dehydratase: SM39_1831, fabZ.
(28) trans-Hexadec-2-enoyl-[acp] => Hexadecanoyl-[acp]. Hexadecanoyl-[acp] + NAD+ <=> trans-Hexadec-2-enoyl-[acp] + NADH + H+ (R04969, EC 1.3.1.9). Catalysed by enoyl-[acyl-carrier protein] reductase / trans-2-enoyl-CoA reductase (NAD+): SM39_1424.

## beta-Oxidation (module M00087, complete in this genome)
(1) Palmitoyl-CoA => trans-Hexadec-2-enoyl-CoA. Palmitoyl-CoA + FAD <=> trans-Hexadec-2-enoyl-CoA + FADH2 (R01279, EC 1.3.99.-). Catalysed by acyl-CoA dehydrogenase: fadE (SM39_0253).
(2) trans-Hexadec-2-enoyl-CoA <=> (S)-3-Hydroxyhexadecanoyl-CoA. (S)-3-Hydroxyhexadecanoyl-CoA <=> trans-Hexadec-2-enoyl-CoA + H2O (R04738, EC 4.2.1.17). Catalysed by enoyl-CoA hydratase: paaF (SM39_2559); 3-hydroxyacyl-CoA dehydrogenase / enoyl-CoA hydratase / 3-hydroxybutyryl-CoA epimerase: fadJ (SM39_2975); 3-hydroxyacyl-CoA dehydrogenase / enoyl-CoA hydratase / 3-hydroxybutyryl-CoA epimerase / enoyl-CoA isomerase: fadB (SM39_4246).
(3) (S)-3-Hydroxyhexadecanoyl-CoA <=> 3-Oxopalmitoyl-CoA. (S)-3-Hydroxyhexadecanoyl-CoA + NAD+ <=> 3-Oxopalmitoyl-CoA + NADH + H+ (R04737, EC 1.1.1.35). Catalysed by 3-hydroxyacyl-CoA dehydrogenase / enoyl-CoA hydratase / 3-hydroxybutyryl-CoA epimerase: fadJ; 3-hydroxyacyl-CoA dehydrogenase / enoyl-CoA hydratase / 3-hydroxybutyryl-CoA epimerase / enoyl-CoA isomerase: fadB.
(4) 3-Oxopalmitoyl-CoA <=> Tetradecanoyl-CoA + Acetyl-CoA. Tetradecanoyl-CoA + Acetyl-CoA <=> CoA + 3-Oxopalmitoyl-CoA (R03991, EC 2.3.1.16). Catalysed by acetyl-CoA acyltransferase: fadI (SM39_2976), fadA (SM39_4247).
(5) Tetradecanoyl-CoA => trans-Tetradec-2-enoyl-CoA. Tetradecanoyl-CoA + FAD <=> trans-Tetradec-2-enoyl-CoA + FADH2 (R03990, EC 1.3.99.-). Catalysed by acyl-CoA dehydrogenase: fadE.
(6) trans-Tetradec-2-enoyl-CoA <=> (S)-3-Hydroxytetradecanoyl-CoA. (S)-3-Hydroxytetradecanoyl-CoA <=> trans-Tetradec-2-enoyl-CoA + H2O (R04740, EC 4.2.1.17). Catalysed by enoyl-CoA hydratase: paaF; 3-hydroxyacyl-CoA dehydrogenase / enoyl-CoA hydratase / 3-hydroxybutyryl-CoA epimerase: fadJ; 3-hydroxyacyl-CoA dehydrogenase / enoyl-CoA hydratase / 3-hydroxybutyryl-CoA epimerase / enoyl-CoA isomerase: fadB.
(7) (S)-3-Hydroxytetradecanoyl-CoA <=> 3-Oxotetradecanoyl-CoA. (S)-3-Hydroxytetradecanoyl-CoA + NAD+ <=> 3-Oxotetradecanoyl-CoA + NADH (R04739, EC 1.1.1.35). Catalysed by 3-hydroxyacyl-CoA dehydrogenase / enoyl-CoA hydratase / 3-hydroxybutyryl-CoA epimerase: fadJ; 3-hydroxyacyl-CoA dehydrogenase / enoyl-CoA hydratase / 3-hydroxybutyryl-CoA epimerase / enoyl-CoA isomerase: fadB.
(8) 3-Oxotetradecanoyl-CoA <=> Lauroyl-CoA + Acetyl-CoA. Lauroyl-CoA + Acetyl-CoA <=> CoA + 3-Oxotetradecanoyl-CoA (R03858, EC 2.3.1.16). Catalysed by acetyl-CoA acyltransferase: fadI, fadA.
(9) Lauroyl-CoA => 2-trans-Dodecenoyl-CoA. Lauroyl-CoA + FAD <=> 2-trans-Dodecenoyl-CoA + FADH2 (R03857, EC 1.3.99.-). Catalysed by acyl-CoA dehydrogenase: fadE.
(10) 2-trans-Dodecenoyl-CoA <=> (S)-3-Hydroxydodecanoyl-CoA. (S)-3-Hydroxydodecanoyl-CoA <=> 2-trans-Dodecenoyl-CoA + H2O (R04170, EC 4.2.1.17). Catalysed by enoyl-CoA hydratase: paaF; 3-hydroxyacyl-CoA dehydrogenase / enoyl-CoA hydratase / 3-hydroxybutyryl-CoA epimerase: fadJ; 3-hydroxyacyl-CoA dehydrogenase / enoyl-CoA hydratase / 3-hydroxybutyryl-CoA epimerase / enoyl-CoA isomerase: fadB.
(11) (S)-3-Hydroxydodecanoyl-CoA <=> 3-Oxododecanoyl-CoA. (S)-3-Hydroxydodecanoyl-CoA + NAD+ <=> 3-Oxododecanoyl-CoA + NADH + H+ (R04741, EC 1.1.1.35). Catalysed by 3-hydroxyacyl-CoA dehydrogenase / enoyl-CoA hydratase / 3-hydroxybutyryl-CoA epimerase: fadJ; 3-hydroxyacyl-CoA dehydrogenase / enoyl-CoA hydratase / 3-hydroxybutyryl-CoA epimerase / enoyl-CoA isomerase: fadB.
(12) 3-Oxododecanoyl-CoA <=> Decanoyl-CoA + Acetyl-CoA. Decanoyl-CoA + Acetyl-CoA <=> CoA + 3-Oxododecanoyl-CoA (R04742, EC 2.3.1.16). Catalysed by acetyl-CoA acyltransferase: fadI, fadA.
(13) Decanoyl-CoA => trans-Dec-2-enoyl-CoA. Decanoyl-CoA + FAD <=> trans-Dec-2-enoyl-CoA + FADH2 (R04754, EC 1.3.99.-). Catalysed by acyl-CoA dehydrogenase: fadE.
(14) trans-Dec-2-enoyl-CoA <=> (S)-Hydroxydecanoyl-CoA. (S)-Hydroxydecanoyl-CoA <=> trans-Dec-2-enoyl-CoA + H2O (R04744, EC 4.2.1.17). Catalysed by enoyl-CoA hydratase: paaF; 3-hydroxyacyl-CoA dehydrogenase / enoyl-CoA hydratase / 3-hydroxybutyryl-CoA epimerase: fadJ; 3-hydroxyacyl-CoA dehydrogenase / enoyl-CoA hydratase / 3-hydroxybutyryl-CoA epimerase / enoyl-CoA isomerase: fadB.
(15) (S)-Hydroxydecanoyl-CoA <=> 3-Oxodecanoyl-CoA. Reaction R04743. No gene is listed for this step.
(16) 3-Oxodecanoyl-CoA <=> Octanoyl-CoA + Acetyl-CoA. Octanoyl-CoA + Acetyl-CoA <=> CoA + 3-Oxodecanoyl-CoA (R03778, EC 2.3.1.16). Catalysed by acetyl-CoA acyltransferase: fadI, fadA.
(17) Octanoyl-CoA => trans-Oct-2-enoyl-CoA. Octanoyl-CoA + FAD <=> trans-Oct-2-enoyl-CoA + FADH2 (R03777, EC 1.3.99.-). Catalysed by acyl-CoA dehydrogenase: fadE.
(18) trans-Oct-2-enoyl-CoA <=> (S)-3-Hydroxyoctanoyl-CoA. (S)-3-Hydroxyoctanoyl-CoA <=> trans-Oct-2-enoyl-CoA + H2O (R04746, EC 4.2.1.17). Catalysed by enoyl-CoA hydratase: paaF; 3-hydroxyacyl-CoA dehydrogenase / enoyl-CoA hydratase / 3-hydroxybutyryl-CoA epimerase: fadJ; 3-hydroxyacyl-CoA dehydrogenase / enoyl-CoA hydratase / 3-hydroxybutyryl-CoA epimerase / enoyl-CoA isomerase: fadB.
(19) (S)-3-Hydroxyoctanoyl-CoA <=> 3-Oxooctanoyl-CoA. (S)-3-Hydroxyoctanoyl-CoA + NAD+ <=> 3-Oxooctanoyl-CoA + NADH + H+ (R04745, EC 1.1.1.35). Catalysed by 3-hydroxyacyl-CoA dehydrogenase / enoyl-CoA hydratase / 3-hydroxybutyryl-CoA epimerase: fadJ; 3-hydroxyacyl-CoA dehydrogenase / enoyl-CoA hydratase / 3-hydroxybutyryl-CoA epimerase / enoyl-CoA isomerase: fadB.
(20) 3-Oxooctanoyl-CoA <=> Hexanoyl-CoA + Acetyl-CoA. Hexanoyl-CoA + Acetyl-CoA <=> CoA + 3-Oxooctanoyl-CoA (R04747, EC 2.3.1.16). Catalysed by acetyl-CoA acyltransferase: fadI, fadA.
(21) Hexanoyl-CoA => trans-Hex-2-enoyl-CoA. Hexanoyl-CoA + FAD <=> trans-Hex-2-enoyl-CoA + FADH2 (R04751, EC 1.3.99.-). Catalysed by acyl-CoA dehydrogenase: fadE.
(22) trans-Hex-2-enoyl-CoA <=> (S)-Hydroxyhexanoyl-CoA. (S)-Hydroxyhexanoyl-CoA <=> trans-Hex-2-enoyl-CoA + H2O (R04749, EC 4.2.1.17). Catalysed by enoyl-CoA hydratase: paaF; 3-hydroxyacyl-CoA dehydrogenase / enoyl-CoA hydratase / 3-hydroxybutyryl-CoA epimerase: fadJ; 3-hydroxyacyl-CoA dehydrogenase / enoyl-CoA hydratase / 3-hydroxybutyryl-CoA epimerase / enoyl-CoA isomerase: fadB.
(23) (S)-Hydroxyhexanoyl-CoA <=> 3-Oxohexanoyl-CoA. (S)-Hydroxyhexanoyl-CoA + NAD+ <=> 3-Oxohexanoyl-CoA + NADH + H+ (R04748, EC 1.1.1.35). Catalysed by 3-hydroxyacyl-CoA dehydrogenase / enoyl-CoA hydratase / 3-hydroxybutyryl-CoA epimerase: fadJ; 3-hydroxyacyl-CoA dehydrogenase / enoyl-CoA hydratase / 3-hydroxybutyryl-CoA epimerase / enoyl-CoA isomerase: fadB.
(24) 3-Oxohexanoyl-CoA <=> Butanoyl-CoA + Acetyl-CoA. Acetyl-CoA + Butanoyl-CoA <=> CoA + 3-Oxohexanoyl-CoA (R01177, EC 2.3.1.16, 2.3.1.9). Catalysed by acetyl-CoA C-acetyltransferase: SM39_4920; acetyl-CoA acyltransferase: fadI, fadA.
(25) Butanoyl-CoA <=> Crotonoyl-CoA. Butanoyl-CoA + FAD <=> FADH2 + Crotonoyl-CoA (R01175, EC 1.3.99.-). Catalysed by acyl-CoA dehydrogenase: fadE.
(26) Crotonoyl-CoA <=> (S)-3-Hydroxybutanoyl-CoA. (S)-3-Hydroxybutanoyl-CoA <=> Crotonoyl-CoA + H2O (R03026, EC 4.2.1.17). Catalysed by enoyl-CoA hydratase: paaF; 3-hydroxyacyl-CoA dehydrogenase / enoyl-CoA hydratase / 3-hydroxybutyryl-CoA epimerase: fadJ; 3-hydroxyacyl-CoA dehydrogenase / enoyl-CoA hydratase / 3-hydroxybutyryl-CoA epimerase / enoyl-CoA isomerase: fadB.
(27) (S)-3-Hydroxybutanoyl-CoA <=> Acetoacetyl-CoA. (S)-3-Hydroxybutanoyl-CoA + NAD+ <=> Acetoacetyl-CoA + NADH + H+ (R01975, EC 1.1.1.35). Catalysed by 3-hydroxyacyl-CoA dehydrogenase / enoyl-CoA hydratase / 3-hydroxybutyryl-CoA epimerase: fadJ; 3-hydroxyacyl-CoA dehydrogenase / enoyl-CoA hydratase / 3-hydroxybutyryl-CoA epimerase / enoyl-CoA isomerase: fadB.
(28) Acetoacetyl-CoA <=> Acetyl-CoA. 2 Acetyl-CoA <=> CoA + Acetoacetyl-CoA (R00238, EC 2.3.1.16, 2.3.1.9). Catalysed by acetyl-CoA C-acetyltransferase: SM39_4920; acetyl-CoA acyltransferase: fadI, fadA.

## Fatty acid biosynthesis, initiation (module M00082, complete in this genome)
(1) Acetyl-CoA => Malonyl-CoA. ATP + Acetyl-CoA + HCO3- <=> ADP + Orthophosphate + Malonyl-CoA (R00742, EC 6.4.1.2). Catalysed by acetyl-CoA carboxylase, biotin carboxylase subunit: accC (SM39_3874); acetyl-CoA carboxylase carboxyl transferase subunit alpha: accA (SM39_3372); acetyl-CoA carboxylase carboxyl transferase subunit beta: accD (SM39_2935); acetyl-CoA carboxylase biotin carboxyl carrier protein: accB (SM39_3873).
(2) Malonyl-CoA => Malonyl-[acyl-carrier protein]. Malonyl-CoA + Acyl-carrier protein <=> CoA + Malonyl-[acyl-carrier protein] (R01626, EC 2.3.1.39). Catalysed by [acyl-carrier-protein] S-malonyltransferase: fabD (SM39_1375).
(3) From the substrate of step 1: Acetyl-CoA => Acetyl-[acyl-carrier protein]. Reaction R01624. No gene is listed for this step.
(4) Acetyl-[acyl-carrier protein] + Malonyl-[acyl-carrier protein] => Acetoacetyl-[acp]. Reaction R04355 (fabB, SM39_1203, fabF), as in step 1 of module M00083.
  Alternative to steps 3-4: Acetyl-CoA + Malonyl-[acyl-carrier protein] => Acetoacetyl-[acp]. Acetyl-CoA + Malonyl-[acyl-carrier protein] <=> Acetoacetyl-[acp] + CoA + CO2 (R10707, EC 2.3.1.180). Catalysed by 3-oxoacyl-[acyl-carrier-protein] synthase III: fabH (SM39_1374), SM39_2342.

## Further reactions
  Hexadecanoic acid => Palmitoyl-CoA. ATP + Hexadecanoic acid + CoA <=> AMP + Palmitoyl-CoA + Diphosphate (R01280, EC 6.2.1.3). Catalysed by long-chain-fatty-acid---CoA ligase: SM39_0061, SM39_1911, fadD (SM39_2232).
  Hexadecanoyl-[acp] => 3-Oxostearoyl-[acp]. Hexadecanoyl-[acp] + Malonyl-[acyl-carrier protein] <=> 3-Oxostearoyl-[acp] + Acyl-carrier protein + CO2 (R07762, EC 2.3.1.179, 2.3.1.41). Catalysed by 3-oxoacyl-[acyl-carrier-protein] synthase I: fabB; 3-oxoacyl-[acyl-carrier-protein] synthase II: SM39_1203, fabF.
  3-Oxostearoyl-[acp] => (3R)-3-Hydroxyoctadecanoyl-[acyl-carrier protein]. 3-Oxostearoyl-[acp] + NADPH + H+ <=> (3R)-3-Hydroxyoctadecanoyl-[acyl-carrier protein] + NADP+ (R07763, EC 1.1.1.100). Catalysed by 3-oxoacyl-[acyl-carrier protein] reductase: fabG, SM39_2504, SM39_3328, SM39_3894, SM39_4376, SM39_4956.
  (3R)-3-Hydroxyoctadecanoyl-[acyl-carrier protein] => (2E)-Octadecenoyl-[acp]. (3R)-3-Hydroxyoctadecanoyl-[acyl-carrier protein] <=> (2E)-Octadecenoyl-[acp] + H2O (R07764, EC 2.3.1.-, 4.2.1.-). Catalysed by 3-hydroxyacyl-[acyl-carrier-protein] dehydratase: SM39_1831, fabZ.

## Modules complete in this genome
  beta-Oxidation, acyl-CoA synthesis (M00086)
  Fatty acid biosynthesis, initiation (M00082)
  Fatty acid biosynthesis, elongation (M00083)
  beta-Oxidation (M00087)
